Chlorocyclohexane and chlorobenzene degradation in Paraprevotella xylaniphila (metagenomic species pangenome msp_0097)
Subsystem of Gut microbiome atlas model msp_0097, a genome-scale metabolic model of Paraprevotella xylaniphila (metagenomic species pangenome msp_0097). It holds 4 reactions.
The model file names no subsystems; reactions are grouped by the subsystem or pathway that their identifiers have in BiGG, VMH, KEGG or MetaCyc, so a group may be only a fragment of its pathway.

- H2O + 1,3,4,6-Tetrachloro-1,4-cyclohexadiene ⇌ H+ + Cl- + 2,4,5-Trichloro-2,5-cyclohexadiene-1-ol in the cytosol. 1,3,4,6-Tetrachloro-1,4-cyclohexadiene chlorohydrolase (EC 3.8.1.5), no gene assigned.
- H2O + 2,4,5-Trichloro-2,5-cyclohexadiene-1-ol ⇌ H+ + Cl- + 2,5-Dichloro-2,5-cyclohexadiene-1,4-diol in the cytosol. rxn03671 (EC 3.8.1.5), no gene assigned.
- H2O + beta-BHC ⇌ H+ + Cl- + beta-2,3,4,5,6-Pentachlorocyclohexanol in the cytosol. beta-hexachlorocyclohexane halidohydrolase (EC 3.8.1.5), no gene assigned.
- H2O + beta-2,3,4,5,6-Pentachlorocyclohexanol ⇌ H+ + Cl- + beta-2,3,5,6-Tetrachloro-1,4-cyclohexanediol in the cytosol. beta-2,3,4,5,6-Pentachlorocyclohexanol halidohydrolase (EC 3.8.1.5), no gene assigned.